One subsystem of output_pathwaytools_HS (PaulineGHG/aucomana), a genome-scale metabolic model of an organism or community that the file does not name: 7 reactions and 8 genes.

1. D-alanine--D-alanine ligase B
   2 D-alanine + ATP → H+ + D-alanyl-D-alanine + phosphate + ADP  (cytosol)
   Genes: (EcHS_A0447) or (EcHS_A0098)

2. UDP-N-acetylmuramoyl-tripeptide--D-alanyl-D- alanine ligase
   UDP-N-acetyl-α-D-muramoyl-L-alanyl-γ-D-glutamyl-L-lysine + D-alanyl-D-alanine + ATP → H+ + UDP-N-acetyl-α-D-muramoyl-L-alanyl-γ-D-glutamyl-L-lysyl-D-alanyl-D-alanine + phosphate + ADP  (cytosol)
   Genes: EcHS_A0092

3. glutamate racemase
   L-glutamate ⇌ D-glutamate  (cytosol)
   Genes: EcHS_A4201

4. UDP-N-acetylmuramoylalanine--D-glutamate ligase
   UDP-N-acetyl-α-D-muramoyl-L-alanine + ATP + D-glutamate → UDP-N-acetyl-α-D-muramoyl-L-alanyl-D-glutamate + phosphate + ADP + H+  (cytosol)
   Genes: EcHS_A0094

5. UDP-N-acetylglucosamine 1-carboxyvinyltransferase
   UDP-N-acetyl-α-D-glucosamine + phosphoenolpyruvate → UDP-N-acetyl-α-D-glucosamine-enolpyruvate + phosphate  (cytosol)
   Genes: EcHS_A3382

6. UDP-N-acetylenolpyruvoylglucosamine reductase
   H+ + NADPH + UDP-N-acetyl-α-D-glucosamine-enolpyruvate → NADP+ + UDP-N-acetyl-α-D-muramate  (cytosol)
   Genes: EcHS_A4206

7. UDP-N-acetylmuramate--alanine ligase
   L-alanine + ATP + UDP-N-acetyl-α-D-muramate → H+ + UDP-N-acetyl-α-D-muramoyl-L-alanine + phosphate + ADP  (cytosol)
   Genes: EcHS_A0097

Subsystem: UDP-N-acetylmuramoyl-pentapeptide biosynthesis II (lysine-containing)